Methionine Metabolism in an organism or community that the file does not name
Subsystem of SRR9275369.asm1 (Gibbons-Lab/2021_microbiome_course_data), a genome-scale metabolic model of an organism or community that the file does not name. It holds 27 reactions and 15 genes.
The model file names no subsystems; reactions are grouped by the subsystem or pathway that their identifiers have in BiGG, VMH, KEGG or MetaCyc, so a group may be only a fragment of its pathway.

1. Homoserine O trans acetylase, EC 2.3.1.31
   Acetyl-CoA + L-Homoserine => O Acetyl L homoserine + CoA  (cytosol)
   Genes: k141_51_342 or k141_54_64
   Rhea 13701, 13702; KEGG R01776; MetaNetX MNXR100736

2. O acetylhomoserine  thiol  lyase, EC 2.5.1.49
   O Acetyl L homoserine + Methanethiol => Acetate + H+ + L-Methionine  (cytosol)
   Genes: k141_51_155 or k141_51_342
   Rhea 10048, 10049; KEGG R00651; MetaNetX MNXR95634

3. HCYSS2
   Acetate + H+ + L-Homocysteine + Sulfite + Oxidized thioredoxin => O Acetyl L homoserine + Reduced thioredoxin + Thiosulfate  (cytosol)
   Genes: k141_51_342

4. O acetylhomoserine  thiol  lyase, EC 2.5.1.49
   O Acetyl L homoserine + Hydrogen sulfide => Acetate + H+ + L-Homocysteine  (cytosol)
   Genes: k141_51_155 or k141_51_233 or k141_51_342
   Rhea 27822, 27823; KEGG R01287; MetaNetX MNXR95631

5. Metb1 (rev), EC 2.5.1.48
   O Acetyl L homoserine + L-Cysteine <=> Acetate + L-Cystathionine + H+  (cytosol)
   Genes: k141_51_233 or k141_51_250
   Rhea 30931, 30932; KEGG R03217; MetaNetX MNXR95637

6. Cystathionine g lyase, EC 4.4.1.1
   L-Cystathionine + H2O => 2-Oxobutanoate + L-Cysteine + Ammonium  (cytosol)
   Genes: k141_51_155 or k141_51_233 or k141_51_250
   Rhea 14005, 14006; KEGG R01001; MetaNetX MNXR97012

7. O-succinylhomoserine lyase (L-cysteine), EC 2.5.1.48
   L-Cysteine + O-Succinyl-L-homoserine => L-Cystathionine + H+ + Succinate  (cytosol)
   Genes: k141_51_155 or k141_51_233 or k141_51_250 or k141_51_342
   Rhea 20397, 20398; KEGG R03260; MetaNetX MNXR104380

8. Cystathionine b-lyase, EC 4.4.1.8
   L-Cystathionine + H2O => L-Homocysteine + Ammonium + Pyruvate  (cytosol)
   Genes: k141_31_20 or k141_51_233 or k141_51_250
   Rhea 13965, 13966; KEGG R01286; MetaNetX MNXR96469

9. Cystathionine beta synthase, EC 4.2.1.22
   L-Homocysteine + L-Serine => L-Cystathionine + H2O  (cytosol)
   Genes: k141_51_232
   Rhea 10112, 10113; KEGG R01290; MetaNetX MNXR97019

10. Homocysteine S-methyltransferase, EC 2.1.1.10
   S-Adenosyl-L-methionine + L-Homocysteine => S-Adenosyl-L-homocysteine + H+ + L-Methionine  (cytosol)
   Genes: k141_24_132 or k141_24_4
   Rhea 21820, 21821; KEGG R00650; MetaNetX MNXR100577

11. S-adenosylhomocysteine nucleosidase, EC 3.2.2.9
   S-Adenosyl-L-homocysteine + H2O => Adenine + S-Ribosyl-L-homocysteine  (cytosol)
   Genes: k141_51_20 or k141_51_239
   Rhea 17805, 17806; KEGG R00194; MetaNetX MNXR95625

12. S-ribosylhomocysteine cleavage enzyme, EC 4.4.1.21
   S-Ribosyl-L-homocysteine => 4,5-dihydroxy-2,3-pentanedione + L-Homocysteine  (cytosol)
   Genes: k141_51_235
   Rhea 17753, 17754; KEGG R01291; MetaNetX MNXR104026

13. 4,5-dihydroxy-2,3-pentanedione cyclization (spontaneous)
   4,5-dihydroxy-2,3-pentanedione => (2R,4S)-2-methyl-2,4-dihydroxydihydrofuran-3-one  (cytosol)
   Genes: none (spontaneous)
   Rhea 35155, 35156; MetaNetX MNXR97442

14. (2R,4S)-2-methyl-2,3,3,4-tetrahydroxytetrahydrofuran synthesis (spontaneous)
   H2O + (2R,4S)-2-methyl-2,4-dihydroxydihydrofuran-3-one => (2R,4S)-2-methyl-2,3,3,4-tetrahydroxytetrahydrofuran  (cytosol)
   Genes: none (spontaneous)
   Rhea 35159, 35160; MetaNetX MNXR101756

15. Homocysteine Methyltransferase, EC 2.1.1.10
   L-Homocysteine + S-Methyl-L-methionine => H+ + 2 L-Methionine  (cytosol)
   Genes: k141_24_132
   Rhea 26337, 26338; KEGG R11063; MetaNetX MNXR100578

16. Methionine adenosyltransferase, EC 2.5.1.6
   ATP + H2O + L-Methionine => S-Adenosyl-L-methionine + Phosphate + Diphosphate  (cytosol)
   Genes: k141_51_285
   Rhea 21080, 21081; KEGG R00177; MetaNetX MNXR101407

17. Cytosine 5 methyltransferase, EC 2.1.1.37
   S-Adenosyl-L-methionine + Cytosine <=> 5-Methylcytosine + S-Adenosyl-L-homocysteine + H+  (cytosol)
   MetaNetX MNXR97062

18. Methionine g lyase, EC 4.4.1.11
   H2O + L-Methionine => 2-Oxobutanoate + Methanethiol + Ammonium  (cytosol)
   Genes: k141_51_233 or k141_51_250 or k141_51_342
   Rhea 23800, 23801; KEGG R00654; MetaNetX MNXR101474

19. MS_1
   L-Homocysteine + 5 Methyltetrahydropteroyltri L glutamate C25H36N8O12 <=> Tetrahydropteroyltri L glutamate C24H34N8O12 + L-Methionine  (cytosol)
   Genes: k141_48_116

20. Methionine synthase, EC 2.1.1.13
   5-Methyltetrahydrofolate + L-Homocysteine => H+ + L-Methionine + 5,6,7,8-Tetrahydrofolate  (cytosol)
   Genes: k141_53_107
   Rhea 11172, 11173; KEGG R00946; MetaNetX MNXR101481

21. 5 methyltetrahydropteroyltriglutamate homocysteine S methyltransferase, EC 2.1.1.14
   L-Homocysteine + 5 Methyltetrahydropteroyltri L glutamate C25H36N8O12 => Tetrahydropteroyltri L glutamate C24H34N8O12 + L-Methionine  (cytosol)
   Genes: k141_53_107
   Rhea 21196, 21197; KEGG R04405; MetaNetX MNXR101555

22. O succinylhomoserine lyase  H2S, EC 2.5.1.-, 2.5.1.48
   Hydrogen sulfide + O-Succinyl-L-homoserine <=> L-Homocysteine + Succinate + H+  (cytosol)
   Genes: k141_51_233 or k141_51_250
   Rhea 27826, 27827; KEGG R01288; MetaNetX MNXR104382

23. O-succinylhomoserine lyase (H2S), EC 2.5.1.-, 2.5.1.48
   Hydrogen sulfide + O-Succinyl-L-homoserine <=> H+ + L-Homocysteine + Succinate  (cytosol)
   Genes: k141_51_233 or k141_51_342
   Rhea 27826, 27827; KEGG R01288; MetaNetX MNXR104382

24. L-methionine-S-oxide reductase, EC 1.8.4.13, 1.8.4.14
   L-Methionine Sulfoxide + Reduced thioredoxin => H2O + L-Methionine + Oxidized thioredoxin  (cytosol)
   KEGG R02025; MetaNetX MNXR101484

25. L-methionine-R-sulfoxide reductase, EC 1.8.4.14
   L-methionine-R-sulfoxide + Reduced thioredoxin => H2O + L-Methionine + Oxidized thioredoxin  (cytosol)
   KEGG R07608; MetaNetX MNXR138594

26. Homoserine O-succinyltransferase, EC 2.3.1.46
   L-Homoserine + Succinyl-CoA => CoA + O-Succinyl-L-homoserine  (cytosol)
   Genes: k141_54_64
   Rhea 22008, 22009; KEGG R01777; MetaNetX MNXR100741

27. O succinylhomoserine lyase  elimination   reversible, EC 2.5.1.48, 4.2.99.9
   H2O + O-Succinyl-L-homoserine => 2-Oxobutanoate + H+ + Ammonium + Succinate  (cytosol)
   Genes: k141_51_233 or k141_51_250
   KEGG R00999; MetaNetX MNXR104384

Genes: k141_51_20, k141_51_239, k141_51_155, k141_51_342, k141_51_233, k141_51_250, k141_31_20, k141_51_232, k141_24_132, k141_24_4, k141_54_64, k141_51_285, k141_53_107, k141_48_116, k141_51_235